C5-Branched dibasic acid metabolism - Cellulomonas sp. ES6
KEGG pathway cele00660
Organism: Cellulomonas sp. ES6 (Prokaryotes > Bacteria > Actinomycetota > Cellulomonas)
Projected from a reference pathway through KEGG orthologs, so not all of it need apply to this organism.
Only part of this genome's gene assignments is listed here.
Class: Metabolism > Carbohydrate metabolism

Reactions:
(R)-2-Methylmalate <=> 2-Methylmaleate. (R)-2-Methylmalate <=> 2-Methylmaleate + H2O (R03896, EC 4.2.1.35). Catalysed by 3-isopropylmalate/(R)-2-methylmalate dehydratase large subunit: leuC (P9841_04795); 3-isopropylmalate/(R)-2-methylmalate dehydratase small subunit: leuD (P9841_04790).
2-Methylmaleate <=> D-erythro-3-Methylmalate. 2-Methylmaleate + H2O <=> D-erythro-3-Methylmalate (R03898, EC 4.2.1.35). Catalysed by 3-isopropylmalate/(R)-2-methylmalate dehydratase large subunit: leuC; 3-isopropylmalate/(R)-2-methylmalate dehydratase small subunit: leuD.
Pyruvate => (S)-2-Acetolactate. (S)-2-Acetolactate + CO2 <=> 2 Pyruvate (R00226, EC 2.2.1.6). Catalysed by acetolactate synthase I/III small subunit: ilvN (P9841_04975).
Itaconate <=> Itaconyl-CoA. ATP + Itaconate + CoA <=> ADP + Orthophosphate + Itaconyl-CoA (R02404, EC 6.2.1.5). Catalysed by succinyl-CoA synthetase alpha subunit: sucD (P9841_15920); succinyl-CoA synthetase beta subunit: sucC (P9841_15915).
